One subsystem of gapfilled_cpd00067_c0 (C-CoMP-STC/GEM-mit1002), a genome-scale metabolic model of an organism or community that the file does not name: 15 reactions and 12 genes.
The model file names no subsystems; reactions are grouped by the subsystem or pathway that their identifiers have in BiGG, VMH, KEGG or MetaCyc, so a group may be only a fragment of its pathway.

1. ATP:pantothenate 4'-phosphotransferase, EC 2.7.1.33
   ATP + PAN → ADP + H+ + 4-phosphopantothenate  (cytosol)
   Genes: 3422

2. (R)-4'-Phosphopantothenate:L-cysteine ligase, EC 6.3.2.5
   CTP + L-Cysteine + 4-phosphopantothenate → PPi + CMP + 2 H+ + (R)-4'-Phosphopantothenoyl-L-cysteine  (cytosol)
   Genes: 44

3. N-[(R)-4'-Phosphopantothenoyl]-L-cysteine carboxy-lyase, EC 4.1.1.36
   H+ + (R)-4'-Phosphopantothenoyl-L-cysteine → CO2 + Phosphopantetheine  (cytosol)
   Genes: 44

4. ATP:pantetheine-4'-phosphate adenylyltransferase, EC 2.7.7.3
   ATP + Phosphopantetheine → PPi + Dephospho-CoA  (cytosol)
   Genes: 54

5. ATP:dephospho-CoA 3'-phosphotransferase, EC 2.7.1.24
   ATP + Dephospho-CoA → ADP + CoA + H+  (cytosol)
   Genes: 2909

6. (R)-4'-Phosphopantothenate:L-cysteine ligase, EC 6.3.2.5, 6.3.2.51
   ATP + L-Cysteine + 4-phosphopantothenate → PPi + AMP + 2 H+ + (R)-4'-Phosphopantothenoyl-L-cysteine  (cytosol)
   Genes: 44

7. ATP:pantothenate 4'-phosphotransferase, EC 2.7.1.33
   ATP + N-Pantothenoylcysteine → ADP + H+ + (R)-4'-Phosphopantothenoyl-L-cysteine  (cytosol)
   Genes: 3422

8. (R)-Pantoate:NADP+ 2-oxidoreductase, EC 1.1.1.169
   NADP + Pantoate ⇌ NADPH + H+ + 2-Dehydropantoate  (cytosol)
   Genes: 1304 or 1183 or 1998

9. 5,10-Methylenetetrahydrofolate:3-methyl-2-oxobutanoate hydroxymethyltransferase, EC 2.1.2.11
   H2O + 3-Methyl-2-oxobutanoate + 5-10-Methylenetetrahydrofolate ⇌ Tetrahydrofolate + 2-Dehydropantoate  (cytosol)
   Genes: 3573

10. ATP:pantothenate 4'-phosphotransferase, EC 2.7.1.33, 2.7.1.34
   ATP + Pantetheine → ADP + H+ + Phosphopantetheine  (cytosol)
   Genes: 3422

11. pyruvate:pyruvate acetaldehydetransferase (decarboxylating), EC 2.2.1.6
   2 Pyruvate + H+ → CO2 + ALCTT  (cytosol)

12. 2,3-Dihydroxy-3-methylbutanoate:NADP+ oxidoreductase (isomerizing), EC 1.1.1.86
   NADPH + H+ + ALCTT ⇌ NADP + 2,3-Dihydroxy-isovalerate  (cytosol)
   Genes: 3924

13. 2,3-Dihydroxy-3-methylbutanoate hydro-lyase, EC 4.2.1.9
   2,3-Dihydroxy-isovalerate → H2O + 3-Methyl-2-oxobutanoate  (cytosol)
   Genes: 3920

14. [Acyl-carrier-protein] 4'-pantetheine-phosphohydrolase, EC 3.1.4.14
   H2O + ACP → 2 H+ + Phosphopantetheine + apo-ACP  (cytosol)
   Genes: 2434

15. CoA:apo-[acyl-carrier-protein] pantetheinephosphotransferase, EC 2.7.8.-, 2.7.8.7
   CoA + apo-ACP ⇌ Adenosine 3-5-bisphosphate + ACP  (cytosol)
   Genes: 772

Genes: 44, 3920, 2909, 54, 2434, 772, 3422, 1304, 1183, 1998, 3573, 3924

Subsystem: Pantothenate and CoA biosynthesis